One subsystem of EMBL GEMs Pediococcus acidilactici ZPA017, a genome-scale metabolic model of Pediococcus acidilactici ZPA017: 3 reactions and 7 genes.
The model file names no subsystems; reactions are grouped by the subsystem or pathway that their identifiers have in BiGG, VMH, KEGG or MetaCyc, so a group may be only a fragment of its pathway.

reaction | equation | compartment | EC | gene rule | PMID
Alcohol dehydrogenase  glycerol  NADP | D-Glyceraldehyde + H+ + NADPH → Glycerol + NADP+ | cytosol | 1.1.1.72 | I6H64_RS00190 or WP_070366797.1 | -
Glycerol dehydratase | Glycerol → H2O + 3-Hydroxypropanal | cytosol | 4.2.1.30 | I6H64_RS07585 and I6H64_RS07590 and I6H64_RS07595 | -
Dihydroxyacetone kinase | ATP + Dihydroxyacetone → ADP + Dihydroxyacetone phosphate + H+ | cytosol | 2.7.1.29 | WP_002830919.1 or WP_070366426.1 | -

Subsystem: Glycerolipid metabolism